One subsystem of Path2Models BMID000000140268, a genome-scale metabolic model of Salmonella enterica subsp. enterica serovar Typhi str. Ty2: 19 reactions and 24 genes.
The model assigns no subsystems; reactions are grouped by the KEGG pathway of their KEGG reaction, so a group may be only a fragment of its pathway. Arrows are two-way because the pipeline did not curate directions.

1. 4-imidazolone-5-propanoate amidohydrolase, EC 3.5.2.7
   H(+) + H2O + 4-Imidazolone-5-propanoate <=> H(+) + N-formimidoyl-L-glutamate(1-)  (intracellular)
   Genes: t2100 or MetaCyc_GH9O_2729_MONOMER
   KEGG R02288

2. N-Formimino-L-glutamate formiminohydrolase, EC 3.5.3.8
   H2O + N-formimidoyl-L-glutamate(1-) <=> formamide + L-glutamate  (intracellular)
   Genes: t2099 or MetaCyc_GH9O_2728_MONOMER
   KEGG R02285

3. 5-Amino-2-oxopentanoate:2-oxoglutarate aminotransferase, EC 2.6.1.9
   3-(imidazol-4-yl)-2-oxopropyl phosphate(2-) + L-glutamate <=> L-histidinol phosphate(1-) + 2-oxoglutarate  (intracellular)
   Genes: t0800 or MetaCyc_GH9O_958_MONOMER
   KEGG R03243

4. R00270
   H(+) + H2O + 4-oxoglutaramate <=> H(+) + NH4(+) + 2-oxoglutarate  (intracellular)
   KEGG R00270

5. L-histidine ammonia-lyase (urocanate-forming), EC 4.3.1.3
   NH4(+) + trans-urocanate <=> L-histidine zwitterion  (intracellular)
   Genes: t2096 or MetaCyc_GH9O_2725_MONOMER
   KEGG R01168

6. L-histidinal:NAD+ oxidoreductase, EC 1.1.1.23
   H2O + L-histidinal + NAD(+) <=> 2 H(+) + NADH(2-) + L-histidine zwitterion  (intracellular)
   Genes: t0801 or MetaCyc_GH9O_959_MONOMER
   KEGG R01163

7. L-Histidinol:NAD+ oxidoreductase, EC 1.1.1.23
   H(+) + NADH(2-) + L-histidinal <=> L-histidinol(1+) + NAD(+)  (intracellular)
   Genes: t0801 or MetaCyc_GH9O_959_MONOMER
   KEGG R03012

8. L-Histidinol-phosphate phosphohydrolase, EC 3.1.3.15
   L-histidinol(1+) + phosphate <=> L-histidinol phosphate(1-) + H2O  (intracellular)
   Genes: t0799 or MetaCyc_GH9O_957_MONOMER
   KEGG R03013

9. N-Formimino-L-glutamate iminohydrolase, EC 3.5.3.13
   H2O + N-formimidoyl-L-glutamate(1-) <=> N-formyl-L-glutamate(2-) + NH4(+)  (intracellular)
   KEGG R02286

10. N-Formyl-L-glutamate amidohydrolase, EC 3.5.1.68
   formate + L-glutamate <=> N-formyl-L-glutamate(2-) + H2O  (intracellular)
   KEGG R00525

11. R04558, EC 2.4.2.-, 4.1.3.-
   H(+) + D-erythro-1-(imidazol-4-yl)glycerol 3-phosphate(2-) + 5-amino-1-(5-phospho-D-ribosyl)imidazole-4-carboxamide(2-) + L-glutamate <=> 5-[(5-phospho-1-deoxy-D-ribulos-1-ylimino)methylamino]-1-(5-phospho-D-ribosyl)imidazole-4-carboxamide + L-glutamine zwitterion  (intracellular)
   Genes: t0796 or t0798 or MetaCyc_GH9O_954_MONOMER or MetaCyc_GH9O_956_MONOMER
   KEGG R04558

12. N-(5'-Phospho-D-ribosylformimino)-5-amino-1- (5''-phospho-D-ribosyl)-4-imidazolecarboxamide ketol-isomerase, EC 5.3.1.16
   1-(5-phospho-D-ribosyl)-5-[(5-phospho-D-ribosylamino)methylideneamino]imidazole-4-carboxamide(4-) <=> 5-[(5-phospho-1-deoxy-D-ribulos-1-ylimino)methylamino]-1-(5-phospho-D-ribosyl)imidazole-4-carboxamide  (intracellular)
   Genes: t0797 or MetaCyc_GH9O_955_MONOMER
   KEGG R04640

13. 5-Formiminotetrahydrofolate:L-glutamate N-formiminotransferase, EC 2.1.2.5, 4.3.1.4
   L-glutamate + 5-formimidoyltetrahydrofolate(2-) <=> N-formimidoyl-L-glutamate(1-) + (6S)-5,6,7,8-tetrahydrofolate  (intracellular)
   Genes: t2099
   KEGG R02287

14. 4,5-Dihydro-4-oxo-5-imidazolepropanoate hydro-lyase, EC 4.2.1.49
   H(+) + 4-Imidazolone-5-propanoate <=> H(+) + H2O + trans-urocanate  (intracellular)
   Genes: t2097 or MetaCyc_GH9O_2726_MONOMER
   KEGG R02914

15. 1-(5-phospho-D-ribosyl)-ATP:diphosphate phospho-alpha-D-ribosyl-transferase, EC 2.4.2.17
   ATP + 5-phosphoribosyl diphosphate <=> diphosphate(3-) + 1-(5-phospho-D-ribosyl)-ATP  (intracellular)
   Genes: t0802 or MetaCyc_GH9O_960_MONOMER
   KEGG R01071

16. Phosphoribosyl-ATP pyrophosphohydrolase, EC 3.6.1.31
   H(+) + diphosphate(3-) + 1-(5-phosphoribosyl)-5'-AMP <=> 1-(5-phospho-D-ribosyl)-ATP + H2O  (intracellular)
   Genes: t0795 or MetaCyc_GH9O_953_MONOMER
   KEGG R04035

17. D-erythro-1-(Imidazol-4-yl)glycerol 3-phosphate hydro-lyase, EC 4.2.1.19
   3-(imidazol-4-yl)-2-oxopropyl phosphate(2-) + H2O <=> D-erythro-1-(imidazol-4-yl)glycerol 3-phosphate(2-)  (intracellular)
   Genes: t0799 or MetaCyc_GH9O_957_MONOMER
   KEGG R03457

18. 1-(5-phospho-D-ribosyl)-AMP 1,6-hydrolase, EC 3.5.4.19
   1-(5-phospho-D-ribosyl)-5-[(5-phospho-D-ribosylamino)methylideneamino]imidazole-4-carboxamide(4-) <=> 1-(5-phosphoribosyl)-5'-AMP + H2O  (intracellular)
   Genes: t0795 or MetaCyc_GH9O_953_MONOMER
   KEGG R04037

19. R04282
   H(+) + H2O + 4-Imidazolone-5-propanoate <=> H(+) + formyl-isoglutamine  (intracellular)
   KEGG R04282

Subsystem: Histidine metabolism